Pantothenate and CoA biosynthesis - Paenibacillus sp. FSL R7-0273
KEGG pathway paea00770
Organism: Paenibacillus sp. FSL R7-0273 (Prokaryotes > Bacteria > Bacilli > Paenibacillus)
Genes are placed on KEGG's reference pathway by orthology. The organism may not use every step.
Class: Metabolism > Metabolism of cofactors and vitamins

[Pantothenate biosynthesis, valine/L-aspartate => pantothenate (module M00119, complete in this genome)]
1. L-Valine <=> 3-Methyl-2-oxobutanoic acid. L-Valine + 2-Oxoglutarate <=> 3-Methyl-2-oxobutanoic acid + L-Glutamate (R01214, EC 2.6.1.42). Catalysed by branched-chain amino acid aminotransferase: R70723_25850.
2. 3-Methyl-2-oxobutanoic acid => 2-Dehydropantoate. 5,10-Methylenetetrahydrofolate + 3-Methyl-2-oxobutanoic acid + H2O <=> Tetrahydrofolate + 2-Dehydropantoate (R01226, EC 2.1.2.11). Catalysed by 3-methyl-2-oxobutanoate hydroxymethyltransferase: R70723_21180.
3. 2-Dehydropantoate <=> (R)-Pantoate. (R)-Pantoate + NADP+ <=> 2-Dehydropantoate + NADPH + H+ (R02472, EC 1.1.1.169). Catalysed by 2-dehydropantoate 2-reductase: R70723_20350, R70723_24665.
4. New starting compound: L-Aspartate => beta-Alanine. L-Aspartate <=> beta-Alanine + CO2 (R00489, EC 4.1.1.11). Catalysed by aspartate 1-decarboxylase: R70723_21170.
5. (R)-Pantoate + beta-Alanine => Pantothenate. ATP + (R)-Pantoate + beta-Alanine <=> AMP + Diphosphate + Pantothenate (R02473, EC 6.3.2.1). Catalysed by pantoate--beta-alanine ligase: R70723_21175.

[Coenzyme A biosynthesis, pantothenate => CoA (module M00120, complete in this genome)]
1. Pantothenate => D-4'-Phosphopantothenate. ATP + Pantothenate <=> ADP + D-4'-Phosphopantothenate (R03018, EC 2.7.1.33). Catalysed by type III pantothenate kinase: R70723_00315.
2. D-4'-Phosphopantothenate => (R)-4'-Phosphopantothenoyl-L-cysteine. CTP + D-4'-Phosphopantothenate + L-Cysteine <=> CMP + Diphosphate + (R)-4'-Phosphopantothenoyl-L-cysteine (R04231, EC 6.3.2.5). Catalysed by phosphopantothenoylcysteine decarboxylase / phosphopantothenate---cysteine ligase: R70723_13640.
3. (R)-4'-Phosphopantothenoyl-L-cysteine => Pantetheine 4'-phosphate. (R)-4'-Phosphopantothenoyl-L-cysteine <=> Pantetheine 4'-phosphate + CO2 (R03269, EC 4.1.1.36). Catalysed by phosphopantothenoylcysteine decarboxylase / phosphopantothenate---cysteine ligase: R70723_13640.
4. Pantetheine 4'-phosphate <=> Dephospho-CoA. ATP + Pantetheine 4'-phosphate <=> Diphosphate + Dephospho-CoA (R03035, EC 2.7.7.3). Catalysed by pantetheine-phosphate adenylyltransferase: coaD (R70723_14755).
5. Dephospho-CoA => CoA. ATP + Dephospho-CoA <=> ADP + CoA (R00130, EC 2.7.1.24). Catalysed by dephospho-CoA kinase: R70723_10700.

[Pyrimidine degradation, uracil => beta-alanine, thymine => 3-aminoisobutanoate (module M00046, partly present)]
1. Uracil <=> 5,6-Dihydrouracil. 5,6-Dihydrouracil + NAD+ <=> Uracil + NADH + H+ (R00977, EC 1.3.1.1). Catalysed by dihydropyrimidine dehydrogenase (NAD+) subunit PreA: R70723_31140.
2. 5,6-Dihydrouracil => 3-Ureidopropionate. 5,6-Dihydrouracil + H2O <=> 3-Ureidopropionate (R02269, EC 3.5.2.2). Catalysed by dihydropyrimidinase: R70723_31135.
3. 3-Ureidopropionate => beta-Alanine. 3-Ureidopropionate + H2O <=> beta-Alanine + CO2 + Ammonia (R00905, EC 3.5.1.6). Catalysed by beta-ureidopropionase / N-carbamoyl-L-amino-acid hydrolase: R70723_01255.
4. New starting compound: Thymine => (R)-5,6-Dihydrothymine. (R)-5,6-Dihydrothymine + NAD+ <=> Thymine + NADH + H+ (R11026, EC 1.3.1.1). Catalysed by dihydropyrimidine dehydrogenase (NAD+) subunit PreA: R70723_31140.
5. (R)-5,6-Dihydrothymine => (R)-3-Ureidoisobutyrate. (R)-5,6-Dihydrothymine + H2O <=> (R)-3-Ureidoisobutyrate (R03055, EC 3.5.2.2). Catalysed by dihydropyrimidinase: R70723_31135.
6. (R)-3-Ureidoisobutyrate => (R)-3-Amino-2-methylpropanoate. (R)-3-Ureidoisobutyrate + H2O <=> (R)-3-Amino-2-methylpropanoate + CO2 + Ammonia (R04666, EC 3.5.1.6). Catalysed by beta-ureidopropionase / N-carbamoyl-L-amino-acid hydrolase: R70723_01255.

[Further reactions]
  3-Aminopropanal => beta-Alanine. 3-Aminopropanal + NAD+ + H2O <=> beta-Alanine + NADH + H+ (R00904, EC 1.2.1.3). Catalysed by aldehyde dehydrogenase (NAD+): R70723_31345.
  CoA + Apo-[acyl-carrier protein] => Acyl-carrier protein + Adenosine 3',5'-bisphosphate. CoA + Apo-[acyl-carrier protein] <=> Adenosine 3',5'-bisphosphate + Acyl-carrier protein (R01625, EC 2.7.8.7). Catalysed by holo-[acyl-carrier protein] synthase: R70723_02685.
  Pyruvate => (S)-2-Acetolactate. (S)-2-Acetolactate + CO2 <=> 2 Pyruvate (R00226, EC 2.2.1.6). Catalysed by acetolactate synthase I/II/III large subunit: R70723_06430, R70723_16100, R70723_21550; acetolactate synthase I/III small subunit: R70723_06435.
  (S)-2-Acetolactate => (R)-2,3-Dihydroxy-3-methylbutanoate. (R)-2,3-Dihydroxy-3-methylbutanoate + NADP+ <=> (S)-2-Acetolactate + NADPH + H+ (R04439, EC 1.1.1.86). Catalysed by ketol-acid reductoisomerase: R70723_06440.
  (R)-2,3-Dihydroxy-3-methylbutanoate => 3-Methyl-2-oxobutanoic acid. (R)-2,3-Dihydroxy-3-methylbutanoate <=> 3-Methyl-2-oxobutanoic acid + H2O (R04441, EC 4.2.1.9). Catalysed by dihydroxy-acid dehydratase: R70723_09095.
  Pantetheine => Pantetheine 4'-phosphate. ATP + Pantetheine <=> ADP + Pantetheine 4'-phosphate (R02971, EC 2.7.1.33). Catalysed by type III pantothenate kinase: R70723_00315.
  N-((R)-Pantothenoyl)-L-cysteine => (R)-4'-Phosphopantothenoyl-L-cysteine. ATP + N-((R)-Pantothenoyl)-L-cysteine <=> ADP + (R)-4'-Phosphopantothenoyl-L-cysteine (R04391, EC 2.7.1.33). Catalysed by type III pantothenate kinase: R70723_00315.

[Modules complete in this genome]
  Valine/isoleucine biosynthesis, pyruvate => valine / 2-oxobutanoate => isoleucine (M00019)
  Pantothenate biosynthesis, valine/L-aspartate => pantothenate (M00119)
  Coenzyme A biosynthesis, pantothenate => CoA (M00120)
